A KEGG organism pathway
Organism: Synechocystis sp. PCC 6803 PCC-P (Prokaryotes > Bacteria > Cyanobacteriota > Synechocystis) (part 5 of 7)
Projected from a reference pathway through KEGG orthologs, so not all of it need apply to this organism.

## Further reactions
- UDP-3-O-(3-hydroxytetradecanoyl)-D-glucosamine <=> UDP-2,3-bis(3-hydroxytetradecanoyl)glucosamine. UDP-3-O-(3-hydroxytetradecanoyl)-D-glucosamine + (3R)-3-Hydroxytetradecanoyl-[acyl-carrier protein] <=> UDP-2,3-bis(3-hydroxytetradecanoyl)glucosamine + Acyl-carrier protein (R04550, EC 2.3.1.191). Catalysed by UDP-3-O-[3-hydroxymyristoyl] glucosamine N-acyltransferase: lpxD (SYNPCCP_2154).
- UDP-2,3-bis(3-hydroxytetradecanoyl)glucosamine + Lipid X <=> Lipid A disaccharide. UDP-2,3-bis(3-hydroxytetradecanoyl)glucosamine + Lipid X <=> UDP + Lipid A disaccharide (R04606, EC 2.4.1.182). Catalysed by lipid-A-disaccharide synthase: lpxB (SYNPCCP_2229).
- D-Ribulose 1,5-bisphosphate <=> 2-Phosphoglycolate + 3-Phospho-D-glycerate. D-Ribulose 1,5-bisphosphate + Oxygen <=> 3-Phospho-D-glycerate + 2-Phosphoglycolate (R03140, EC 4.1.1.39). Catalysed by ribulose-bisphosphate carboxylase large chain: rbcL; ribulose-bisphosphate carboxylase small chain: rbcS.
- 2-Phosphoglycolate <=> Glycolate. 2-Phosphoglycolate + H2O <=> Glycolate + Orthophosphate (R01334, EC 3.1.3.18). Catalysed by phosphoglycolate phosphatase: slr1762 (SYNPCCP_0484), cbbZp (SYNPCCP_0990), slr0458 (SYNPCCP_3107).
- Glycolate + Oxygen <=> Glyoxylate + Hydrogen peroxide (R00475, EC 1.1.3.15). Catalysed by glycolate dehydrogenase FAD-linked subunit: glcD (SYNPCCP_2290); glycolate dehydrogenase FAD-binding subunit: glcE (SYNPCCP_0281); glycolate dehydrogenase iron-sulfur subunit: glcF (SYNPCCP_0570).
- 1-Deoxy-D-xylulose 5-phosphate + Iminoglycine + Thiocarboxy-[sulfur-carrier protein] <=> 2-[(2R,5Z)-2-Carboxy-4-methylthiazol-5(2H)-ylidene]ethyl phosphate. 1-Deoxy-D-xylulose 5-phosphate + Iminoglycine + Thiocarboxy-[sulfur-carrier protein] <=> 2-[(2R,5Z)-2-Carboxy-4-methylthiazol-5(2H)-ylidene]ethyl phosphate + Sulfur-carrier protein + 2 H2O (R10247, EC 2.8.1.10). Catalysed by thiazole synthase: thiG (SYNPCCP_2386).
- Chorismate <=> 4-Hydroxybenzoate. 4-Hydroxybenzoate + Pyruvate <=> Chorismate (R01302, EC 4.1.3.40). Catalysed by chorismate lyase: ycf21 (SYNPCCP_0776).
- 4-Hydroxybenzoate + all-trans-Polyprenyl diphosphate <=> 4-Hydroxy-3-polyprenylbenzoate. all-trans-Polyprenyl diphosphate + 4-Hydroxybenzoate <=> 4-Hydroxy-3-polyprenylbenzoate + Diphosphate (R05000, EC 2.5.1.39). Catalysed by 4-hydroxybenzoate polyprenyltransferase: ubiA (SYNPCCP_2885).
- 4-Hydroxy-3-polyprenylbenzoate <=> 2-Polyprenylphenol. 2-Polyprenylphenol + CO2 <=> 4-Hydroxy-3-polyprenylbenzoate (R04985, EC 4.1.1.98). Catalysed by 4-hydroxy-3-polyprenylbenzoate decarboxylase: sll0936 (SYNPCCP_0301); flavin prenyltransferase: ubiX.
- 2-Polyprenyl-6-methoxyphenol <=> 2-Methoxy-6-all-trans-polyprenyl-1,4-benzoquinol. 2-Polyprenyl-6-methoxyphenol + Oxygen <=> 2-Methoxy-6-all-trans-polyprenyl-1,4-benzoquinol + H2O (R12658, EC 1.14.13.-). Catalysed by 2-octaprenyl-6-methoxyphenol hydroxylase: ubiH (SYNPCCP_0274).
- D-Glucuronate <=> L-Gulonate. L-Gulonate + NADP+ <=> D-Glucuronate + NADPH + H+ (R01481, EC 1.1.1.2). Catalysed by alcohol dehydrogenase (NADP+): slr0942 (SYNPCCP_1827).
- N-Succinyl-2-L-amino-6-oxoheptanedioate <=> N-Succinyl-LL-2,6-diaminoheptanedioate. N-Succinyl-LL-2,6-diaminoheptanedioate + 2-Oxoglutarate <=> N-Succinyl-2-L-amino-6-oxoheptanedioate + L-Glutamate (R04475, EC 2.6.1.17). Catalysed by acetylornithine/N-succinyldiaminopimelate aminotransferase: argD.
- L-Homocysteine <=> L-Methionine. 5-Methyltetrahydrofolate + L-Homocysteine <=> Tetrahydrofolate + L-Methionine (R00946, EC 2.1.1.13). Catalysed by 5-methyltetrahydrofolate--homocysteine methyltransferase: metH (SYNPCCP_2473).
- Coproporphyrin III <=> Fe-coproporphyrin III. Fe-coproporphyrin III + 2 H+ <=> Coproporphyrin III + Fe2+ (R11329, EC 4.99.1.9). Catalysed by protoporphyrin/coproporphyrin ferrochelatase: hemH.
- L-Formylkynurenine <=> L-Kynurenine. L-Formylkynurenine + H2O <=> Formate + L-Kynurenine (R01959, EC 3.5.1.9). Catalysed by arylformamidase: slr2121 (SYNPCCP_1481).
- L-Leucine <=> 4-Methyl-2-oxopentanoate. L-Leucine + 2-Oxoglutarate <=> 4-Methyl-2-oxopentanoate + L-Glutamate (R01090, EC 2.6.1.42). Catalysed by branched-chain amino acid aminotransferase: ilvE.
- Oxaloacetate <=> L-Aspartate. L-Aspartate + 2-Oxoglutarate <=> Oxaloacetate + L-Glutamate (R00355, EC 2.6.1.1). Catalysed by aspartate aminotransferase: aspC.
- Anthraniloyl-CoA <=> 2-Methylquinolin-4-ol. Anthraniloyl-CoA + 2 Malonyl-CoA <=> 2-Methylquinolin-4-ol + 3 CO2 + 3 CoA (R12049, EC 2.3.1.-). Catalysed by acyl carrier protein: acpP (SYNPCCP_0737).
- Indoleglycerol phosphate <=> Indole. Indoleglycerol phosphate <=> Indole + D-Glyceraldehyde 3-phosphate (R02340, EC 4.2.1.20). Catalysed by tryptophan synthase alpha chain: trpA; tryptophan synthase beta chain: trpB.
- Nitric oxide <=> Nitrous oxide. 2 Nitric oxide + 2 Ferrocytochrome c + 2 H+ <=> Nitrous oxide + 2 Ferricytochrome c + H2O (R00294, EC 1.7.2.5). Catalysed by nitric oxide reductase subunit B: norB (SYNPCCP_3087).
- Acetate <=> Acetyl-CoA. ATP + Acetate + CoA <=> AMP + Diphosphate + Acetyl-CoA (R00235, EC 6.2.1.1). Catalysed by acetyl-CoA synthetase: acs (SYNPCCP_2534).
- 5,10-Methylenetetrahydrofolate <=> 5-Methyltetrahydrofolate. 5-Methyltetrahydrofolate + NAD+ <=> 5,10-Methylenetetrahydrofolate + NADH + H+ (R07168, EC 1.5.1.54). Catalysed by methylenetetrahydrofolate reductase (NADH): slr2141 (SYNPCCP_1146).
- 3-Amino-2-oxopropyl phosphate <=> Pyridoxine phosphate. 3-Amino-2-oxopropyl phosphate + 1-Deoxy-D-xylulose 5-phosphate <=> Pyridoxine phosphate + Orthophosphate + 2 H2O (R05838, EC 2.6.99.2). Catalysed by pyridoxine 5-phosphate synthase: pdxJ (SYNPCCP_0215).
- Pyridoxine phosphate <=> Pyridoxal phosphate. Pyridoxine phosphate + Oxygen <=> Hydrogen peroxide + Pyridoxal phosphate (R00278, EC 1.4.3.5). Catalysed by pyridoxamine 5'-phosphate oxidase: pdxH (SYNPCCP_1727).
- 2-Dehydro-3-deoxy-6-phospho-D-gluconate <=> D-Glyceraldehyde 3-phosphate + Pyruvate (R05605, EC 4.1.2.14). Catalysed by 2-dehydro-3-deoxyphosphogluconate aldolase / (4S)-4-hydroxy-2-oxoglutarate aldolase: eda (SYNPCCP_2668).
- Thiamin monophosphate <=> Thiamine. Thiamin monophosphate + H2O <=> Thiamine + Orthophosphate (R02135, EC 3.1.3.100). Catalysed by ribosome biogenesis GTPase / thiamine phosphate phosphatase: sll0898 (SYNPCCP_2893).
- 2-trans,6-trans-Farnesal <=> Farnesoic acid. 2-trans,6-trans-Farnesal + NAD+ + H2O <=> Farnesoic acid + NADH + H+ (R08146, EC 1.2.1.3). Catalysed by aldehyde dehydrogenase (NAD+): slr0091 (SYNPCCP_2600).
- 5-Amino-6-(1-D-ribitylamino)uracil <=> 5-Amino-5-(4-hydroxybenzyl)-6-(D-ribitylimino)-5,6-dihydrouracil. 5-Amino-6-(1-D-ribitylamino)uracil + L-Tyrosine + S-Adenosyl-L-methionine <=> 5-Amino-5-(4-hydroxybenzyl)-6-(D-ribitylimino)-5,6-dihydrouracil + Iminoglycine + L-Methionine + 5'-Deoxyadenosine (R12161, EC 2.5.1.147). Catalysed by 5-amino-6-(D-ribitylamino)uracil---L-tyrosine 4-hydroxyphenyl transferase: cofH (SYNPCCP_0250).
- 5-Amino-5-(4-hydroxybenzyl)-6-(D-ribitylimino)-5,6-dihydrouracil <=> 7,8-Didemethyl-8-hydroxy-5-deazariboflavin. 5-Amino-5-(4-hydroxybenzyl)-6-(D-ribitylimino)-5,6-dihydrouracil + S-Adenosyl-L-methionine <=> 7,8-Didemethyl-8-hydroxy-5-deazariboflavin + Ammonia + L-Methionine + 5'-Deoxyadenosine (R12162, EC 4.3.1.32). Catalysed by 7,8-didemethyl-8-hydroxy-5-deazariboflavin synthase: cofG (SYNPCCP_0642).
- 7,8-Diaminononanoate <=> Dethiobiotin. ATP + 7,8-Diaminononanoate + CO2 <=> ADP + Orthophosphate + Dethiobiotin (R03182, EC 6.3.3.3). Catalysed by dethiobiotin synthetase: bioD.
- Starch <=> Maltodextrin. Starch + n H2O <=> (n+1) Maltodextrin (R11261, EC 3.2.1.68). Catalysed by isoamylase: glgX (SYNPCCP_0122), glgX (SYNPCCP_1077).
- L-Threonine <=> 2-Oxobutanoate. L-Threonine <=> 2-Oxobutanoate + Ammonia (R00996, EC 4.3.1.19). Catalysed by threonine dehydratase: ilvA (SYNPCCP_0831).
- 7,8-Dihydroneopterin 3'-triphosphate <=> 6-Pyruvoyltetrahydropterin. 7,8-Dihydroneopterin 3'-triphosphate <=> 6-Pyruvoyltetrahydropterin + Triphosphate (R04286, EC 4.2.3.12). Catalysed by 6-pyruvoyltetrahydropterin/6-carboxytetrahydropterin synthase: slr0078.
- (2R)-O-Phospho-3-sulfolactate <=> (2R)-3-Sulfolactate. (2R)-O-Phospho-3-sulfolactate + H2O <=> (2R)-3-Sulfolactate + Orthophosphate (R05789, EC 3.1.3.71). Catalysed by 2-phosphosulfolactate phosphatase: comB (SYNPCCP_1331).
- (2R)-3-Sulfolactate <=> 3-Sulfopyruvate. (2R)-3-Sulfolactate + NAD+ <=> 3-Sulfopyruvate + NADH + H+ (R07136, EC 1.1.1.37). Catalysed by malate dehydrogenase: citH.
- Sedoheptulose 7-phosphate <=> D-glycero-beta-D-manno-Heptose 7-phosphate (R05645, EC 5.3.1.28). Catalysed by D-sedoheptulose 7-phosphate isomerase: gmhA.
- D-glycero-beta-D-manno-Heptose 1,7-bisphosphate <=> D-glycero-beta-D-manno-Heptose 1-phosphate. D-glycero-beta-D-manno-Heptose 1,7-bisphosphate + H2O <=> D-glycero-beta-D-manno-Heptose 1-phosphate + Orthophosphate (R05647, EC 3.1.3.82). Catalysed by D-glycero-D-manno-heptose 1,7-bisphosphate phosphatase: hisB.
- L-Tyrosine <=> 3-(4-Hydroxyphenyl)pyruvate. L-Tyrosine + 2-Oxoglutarate <=> 3-(4-Hydroxyphenyl)pyruvate + L-Glutamate (R00734, EC 2.6.1.1, 2.6.1.9). Catalysed by aspartate aminotransferase: aspC; histidinol-phosphate aminotransferase: hisC.
- 3-(4-Hydroxyphenyl)pyruvate <=> Homogentisate. 3-(4-Hydroxyphenyl)pyruvate + Oxygen <=> Homogentisate + CO2 (R02521, EC 1.13.11.27). Catalysed by 4-hydroxyphenylpyruvate dioxygenase: ppd (SYNPCCP_2599).
- L-Serine <=> Pyruvate. L-Serine <=> Pyruvate + Ammonia (R00220, EC 4.3.1.19). Catalysed by threonine dehydratase: ilvA.
- 3-Aminopropanal <=> beta-Alanine. 3-Aminopropanal + NAD+ + H2O <=> beta-Alanine + NADH + H+ (R00904, EC 1.2.1.3). Catalysed by aldehyde dehydrogenase (NAD+): slr0091.
- L-Histidine <=> Hercynine. L-Histidine + 3 S-Adenosyl-L-methionine + H+ <=> Hercynine + 3 S-Adenosyl-L-homocysteine (R01169, EC 2.1.1.44). Catalysed by L-histidine Nalpha-methyltransferase: slr0865 (SYNPCCP_1234).
- Decaprenol phosphate + UDP-N-acetyl-D-glucosamine <=> GlcNAc-pyrophosphoryldecaprenol. UDP-N-acetyl-D-glucosamine + Decaprenol phosphate <=> UMP + GlcNAc-pyrophosphoryldecaprenol (R12075, EC 2.7.8.35). Catalysed by UDP-GlcNAc:undecaprenyl-phosphate/decaprenyl-phosphate GlcNAc-1-phosphate transferase: lim (SYNPCCP_0391).
- 1D-myo-Inositol 3-phosphate <=> myo-Inositol. 1D-myo-Inositol 3-phosphate + H2O <=> myo-Inositol + Orthophosphate (R01187, EC 3.1.3.25). Catalysed by myo-inositol-1(or 4)-monophosphatase: suhB (SYNPCCP_1671), sll1329 (SYNPCCP_2942).
- N4-Acetylaminobutanal <=> 4-Acetamidobutanoate. N4-Acetylaminobutanal + NAD+ + H2O <=> 4-Acetamidobutanoate + NADH + H+ (R05050, EC 1.2.1.3). Catalysed by aldehyde dehydrogenase (NAD+): slr0091.
- UDP-alpha-D-galactose <=> UDP-glucose. UDP-glucose <=> UDP-alpha-D-galactose (R00291, EC 5.1.3.2). Catalysed by UDP-glucose 4-epimerase: galE (SYNPCCP_0343), galE (SYNPCCP_1374).
- 2,5-Dioxopentanoate <=> 2-Oxoglutarate. 2,5-Dioxopentanoate + NADP+ + H2O <=> 2-Oxoglutarate + NADPH + H+ (R00264, EC 1.2.1.3). Catalysed by aldehyde dehydrogenase (NAD+): slr0091.
- (S)-1-Pyrroline-5-carboxylate <=> L-Proline. L-Proline + NAD+ <=> (S)-1-Pyrroline-5-carboxylate + NADH + H+ (R01248, EC 1.5.1.2). Catalysed by pyrroline-5-carboxylate reductase: proC.
- 4-Amino-5-hydroxymethyl-2-methylpyrimidine diphosphate + 4-Methyl-5-(2-phosphooxyethyl)thiazole <=> Thiamin monophosphate. 4-Amino-5-hydroxymethyl-2-methylpyrimidine diphosphate + 4-Methyl-5-(2-phosphooxyethyl)thiazole <=> Diphosphate + Thiamin monophosphate (R03223, EC 2.5.1.3). Catalysed by thiamine-phosphate pyrophosphorylase: thiE.
- 1,6-Anhydro-N-acetyl-beta-muramate <=> N-Acetylmuramic acid 6-phosphate. ATP + 1,6-Anhydro-N-acetyl-beta-muramate + H2O <=> ADP + N-Acetylmuramic acid 6-phosphate (R12755, EC 2.7.1.170). Catalysed by anhydro-N-acetylmuramic acid kinase: anmK (SYNPCCP_3117).
- 3-Phospho-D-glycerate <=> 3-Phosphonooxypyruvate. 3-Phospho-D-glycerate + NAD+ <=> 3-Phosphonooxypyruvate + NADH + H+ (R01513, EC 1.1.1.95). Catalysed by D-3-phosphoglycerate dehydrogenase / 2-oxoglutarate reductase: serA (SYNPCCP_1301).
- L-Arogenate <=> L-Tyrosine. L-Arogenate + NADP+ <=> L-Tyrosine + CO2 + NADPH + H+ (R00733, EC 1.3.1.78). Catalysed by arogenate dehydrogenase (NADP+): tyrA (SYNPCCP_1393).
- alpha-D-Glucose 6-phosphate <=> D-Glucose 1-phosphate. D-Glucose 1-phosphate <=> alpha-D-Glucose 6-phosphate (R00959, EC 5.4.2.2). Catalysed by phosphoglucomutase: pgm.
- Phosphatidate <=> CDP-diacylglycerol. CTP + Phosphatidate <=> Diphosphate + CDP-diacylglycerol (R01799, EC 2.7.7.41). Catalysed by phosphatidate cytidylyltransferase: cdsA (SYNPCCP_1013).
- L-Arogenate <=> L-Phenylalanine. L-Arogenate <=> L-Phenylalanine + H2O + CO2 (R00691, EC 4.2.1.51). Catalysed by prephenate dehydratase: pheA.
- N-Acylsphingosine <=> Glucosylceramide. UDP-glucose + N-Acylsphingosine <=> UDP + Glucosylceramide (R01497, EC 2.4.1.80). Catalysed by ceramide glucosyltransferase: slr0813 (SYNPCCP_1545).
- gamma-L-Glutamyl-L-cysteine <=> Glutathione. ATP + gamma-L-Glutamyl-L-cysteine + Glycine <=> ADP + Orthophosphate + Glutathione (R00497, EC 6.3.2.3). Catalysed by glutathione synthase: gshB (SYNPCCP_0958).
- 2-Methyl-6-solanyl-1,4-benzoquinol <=> Plastoquinol-9. S-Adenosyl-L-methionine + 2-Methyl-6-solanyl-1,4-benzoquinol <=> S-Adenosyl-L-homocysteine + Plastoquinol-9 (R10709, EC 2.1.1.295). Catalysed by MPBQ/MSBQ methyltransferase: sll0418.
- GDP-4-dehydro-6-deoxy-D-mannose <=> GDP-L-fucose. GDP-L-fucose + NADP+ <=> GDP-4-dehydro-6-deoxy-D-mannose + NADPH + H+ (R05692, EC 1.1.1.271). Catalysed by GDP-L-fucose synthase: sll1213 (SYNPCCP_0006).
- UDP-N-acetyl-alpha-D-glucosamine <=> UDP-N-acetyl-D-mannosamine (R00420, EC 5.1.3.14). Catalysed by UDP-N-acetylglucosamine 2-epimerase (non-hydrolysing): slr0624 (SYNPCCP_2662).
- Hexadecanoic acid <=> Palmitoyl-CoA. ATP + Hexadecanoic acid + CoA <=> AMP + Palmitoyl-CoA + Diphosphate (R01280, EC 6.2.1.3). Catalysed by long-chain-fatty-acid---CoA ligase: slr1609 (SYNPCCP_0448).
- Ubiquinone + NADH + H+ => Ubiquinol + NAD+. Ubiquinone + NADH + H+ + 4 H+ <=> Ubiquinol + NAD+ + 4 H+ (R11945, EC 7.1.1.2). Catalysed by NAD(P)H-quinone oxidoreductase subunit 1: ndhA (SYNPCCP_2920); NAD(P)H-quinone oxidoreductase subunit 2: ndhB (SYNPCCP_0145); NAD(P)H-quinone oxidoreductase subunit 3: ndhC (SYNPCCP_1707); NAD(P)H-quinone oxidoreductase subunit 4: ndhD2 (SYNPCCP_0262), ndhD3 (SYNPCCP_0859), ndhD1 (SYNPCCP_2072), ndhD4 (SYNPCCP_2843); NAD(P)H-quinone oxidoreductase subunit 4L: ndhE (SYNPCCP_2917); NAD(P)H-quinone oxidoreductase subunit 5: ndhF3 (SYNPCCP_0860), ndhF1 (SYNPCCP_2566), ndhF4 (SYNPCCP_2844); NAD(P)H-quinone oxidoreductase subunit 6: ndhG (SYNPCCP_2918); NAD(P)H-quinone oxidoreductase subunit H: ndhH (SYNPCCP_1362); NAD(P)H-quinone oxidoreductase subunit I: ndhI (SYNPCCP_2919); NAD(P)H-quinone oxidoreductase subunit J: ndhJ (SYNPCCP_1709); NAD(P)H-quinone oxidoreductase subunit K: ndhK (SYNPCCP_1708); NAD(P)H-quinone oxidoreductase subunit L: ndhL (SYNPCCP_1547); NAD(P)H-quinone oxidoreductase subunit M: slr1623 (SYNPCCP_1857); NAD(P)H-quinone oxidoreductase subunit N: sll1262 (SYNPCCP_1569); bidirectional [NiFe] hydrogenase diaphorase subunit: sll1220 (SYNPCCP_1522); bidirectional [NiFe] hydrogenase diaphorase subunit: hoxF (SYNPCCP_1521); bidirectional [NiFe] hydrogenase diaphorase subunit: hoxU (SYNPCCP_1519).
- D-Ribose 5-phosphate <=> 5-Phospho-alpha-D-ribose 1-diphosphate. ATP + D-Ribose 5-phosphate <=> AMP + 5-Phospho-alpha-D-ribose 1-diphosphate (R01049, EC 2.7.6.1). Catalysed by ribose-phosphate pyrophosphokinase: prsA (SYNPCCP_2640).
- Plastoquinol + Oxidized plastocyanin => Plastoquinone + Reduced plastocyanin. Plastoquinol + 2 Oxidized plastocyanin + 2 H+ <=> Plastoquinone + 2 Reduced plastocyanin + 4 H+ (R03817, EC 7.1.1.6). Catalysed by cytochrome b6-f complex iron-sulfur subunit: petC (SYNPCCP_1053), petC (SYNPCCP_1687), petC (SYNPCCP_3125).
- Plastoquinone + H2O => Plastoquinol + Oxygen. 2 H2O + 2 Plastoquinone + 4 hn <=> Oxygen + 2 Plastoquinol (R09503, EC 1.10.3.9). Catalysed by photosystem II P680 reaction center D1 protein: psbA2 (SYNPCCP_0008), psbA3 (SYNPCCP_1654), psbA1 (SYNPCCP_3121); photosystem II P680 reaction center D2 protein: psbD (SYNPCCP_1223), psbD2 (SYNPCCP_2886).
- Reduced plastocyanin + Oxidized ferredoxin => Oxidized plastocyanin + Reduced ferredoxin. Reduced plastocyanin + Oxidized ferredoxin + hn <=> Oxidized plastocyanin + Reduced ferredoxin (R09542, EC 1.97.1.12). Catalysed by photosystem I P700 chlorophyll a apoprotein A1: psaA (SYNPCCP_0862); photosystem I P700 chlorophyll a apoprotein A2: psaB (SYNPCCP_0863); photosystem I iron-sulfur center: psaC (SYNPCCP_2071).
- 2-Oxoadipate <=> Glutaryl-CoA. 2-Oxoadipate + CoA + NAD+ <=> Glutaryl-CoA + CO2 + NADH + H+ (R01933, EC 1.2.1.-). Catalysed by dihydrolipoyl dehydrogenase: phdD.
- Malonyl-[acyl-carrier protein] + Hexadecanoyl-[acp] <=> 3-Oxostearoyl-[acp]. Hexadecanoyl-[acp] + Malonyl-[acyl-carrier protein] <=> 3-Oxostearoyl-[acp] + Acyl-carrier protein + CO2 (R07762, EC 2.3.1.179). Catalysed by 3-oxoacyl-[acyl-carrier-protein] synthase II: fabF.
- 3-Oxostearoyl-[acp] <=> (3R)-3-Hydroxyoctadecanoyl-[acyl-carrier protein]. 3-Oxostearoyl-[acp] + NADPH + H+ <=> (3R)-3-Hydroxyoctadecanoyl-[acyl-carrier protein] + NADP+ (R07763, EC 1.1.1.100). Catalysed by 3-oxoacyl-[acyl-carrier protein] reductase: fabG.
- (3R)-3-Hydroxyoctadecanoyl-[acyl-carrier protein] <=> (2E)-Octadecenoyl-[acp]. (3R)-3-Hydroxyoctadecanoyl-[acyl-carrier protein] <=> (2E)-Octadecenoyl-[acp] + H2O (R07764, EC 2.3.1.-, 4.2.1.-). Catalysed by 3-hydroxyacyl-[acyl-carrier-protein] dehydratase: fabZ.
- (2E)-Octadecenoyl-[acp] <=> Octadecanoyl-[acyl-carrier protein]. (2E)-Octadecenoyl-[acp] + NADH + H+ <=> Octadecanoyl-[acyl-carrier protein] + NAD+ (R07765, EC 1.3.1.9). Catalysed by enoyl-[acyl-carrier protein] reductase I: envM.
- Octanoic acid <=> [Lipoyl-carrier protein E2]-N6-octanoyl-L-lysine. ATP + Octanoic acid + Lipoyl-carrier protein E2 <=> [Lipoyl-carrier protein E2]-N6-octanoyl-L-lysine + AMP + Diphosphate (R12429, EC 6.3.1.20). Catalysed by lipoate---protein ligase: sll0809 (SYNPCCP_1552).
- Retinol <=> Retinal. Retinol + NAD+ <=> Retinal + NADH + H+ (R02124, EC 1.1.1.1). Catalysed by S-(hydroxymethyl)glutathione dehydrogenase / alcohol dehydrogenase: sll0990 (SYNPCCP_0589).
- beta-Carotene <=> Echinenone (R12179). Catalysed by beta-carotene ketolase (CrtO type): crtO (SYNPCCP_2597).
- Echinenone <=> Canthaxanthin (R12180). Catalysed by beta-carotene ketolase (CrtO type): crtO.
- CoA <=> Acyl-carrier protein. CoA + Apo-[acyl-carrier protein] <=> Adenosine 3',5'-bisphosphate + Acyl-carrier protein (R01625, EC 2.7.8.-). Catalysed by 4'-phosphopantetheinyl transferase: hetI (SYNPCCP_2361).
- (R)-3-Hydroxybutanoyl-CoA <=> Poly-beta-hydroxybutyrate. n (R)-3-Hydroxybutanoyl-CoA <=> Poly-beta-hydroxybutyrate + n CoA (R04254, EC 2.3.1.304). Catalysed by poly[(R)-3-hydroxyalkanoate] polymerase subunit PhaC: phbC (SYNPCCP_0855); poly[(R)-3-hydroxyalkanoate] polymerase subunit PhaE: slr1829 (SYNPCCP_0854).
- Propanoyl-CoA <=> Propanoyl phosphate. Propanoyl-CoA + Orthophosphate <=> Propanoyl phosphate + CoA (R00921, EC 2.3.1.8). Catalysed by phosphate acetyltransferase: pta.
- 2,5-Dichloro-4-oxohex-2-enedioate <=> 2,5-Dichloro-carboxymethylenebut-2-en-4-olide. 2,5-Dichloro-carboxymethylenebut-2-en-4-olide + H2O <=> 2,5-Dichloro-4-oxohex-2-enedioate (R06835, EC 3.1.1.45). Catalysed by carboxymethylenebutenolidase: clcD (SYNPCCP_0614).
- L-Glutamate <=> L-Glutamine. L-Glutamine + H2O <=> L-Glutamate + Ammonia (R00256, EC 3.5.1.2, 6.3.5.5). Catalysed by glutaminase: slr2079 (SYNPCCP_1390); carbamoyl-phosphate synthase large subunit: slr1616, carB; carbamoyl-phosphate synthase small subunit: carA; phosphoribosylformylglycinamidine synthase subunit PurQ / glutaminase: purL.
- L-Glutamate <=> D-Glutamate (R00260, EC 5.1.1.3). Catalysed by glutamate racemase: murI (SYNPCCP_1208).
- 2-Oxoglutarate <=> L-Glutamate. 2 L-Glutamate + NADP+ <=> L-Glutamine + 2-Oxoglutarate + NADPH + H+ (R00114, EC 1.4.1.13). Catalysed by glutamate synthase (NADPH) small chain: gltD.
- L-Glutamate <=> (S)-1-Pyrroline-5-carboxylate. (S)-1-Pyrroline-5-carboxylate + NAD+ + 2 H2O <=> L-Glutamate + NADH + H+ (R00707, EC 1.2.1.88). Catalysed by RHH-type transcriptional regulator, proline utilization regulon repressor / proline dehydrogenase / delta 1-pyrroline-5-carboxylate dehydrogenase: putA.
- (4R)-4-Hydroxy-2-oxoglutarate <=> L-erythro-4-Hydroxyglutamate. L-erythro-4-Hydroxyglutamate + 2-Oxoglutarate <=> (4R)-4-Hydroxy-2-oxoglutarate + L-Glutamate (R05052, EC 2.6.1.1). Catalysed by aspartate aminotransferase: aspC.
- L-erythro-4-Hydroxyglutamate <=> L-1-Pyrroline-3-hydroxy-5-carboxylate. L-1-Pyrroline-3-hydroxy-5-carboxylate + NAD+ + 2 H2O <=> L-erythro-4-Hydroxyglutamate + NADH + H+ (R04444, EC 1.2.1.88). Catalysed by RHH-type transcriptional regulator, proline utilization regulon repressor / proline dehydrogenase / delta 1-pyrroline-5-carboxylate dehydrogenase: putA.
- L-erythro-4-Hydroxyglutamate <=> L-1-Pyrroline-3-hydroxy-5-carboxylate. L-1-Pyrroline-3-hydroxy-5-carboxylate + NADP+ + 2 H2O <=> L-erythro-4-Hydroxyglutamate + NADPH + H+ (R04445, EC 1.2.1.88). Catalysed by RHH-type transcriptional regulator, proline utilization regulon repressor / proline dehydrogenase / delta 1-pyrroline-5-carboxylate dehydrogenase: putA.
- L-erythro-4-Hydroxyglutamate <=> L-4-Hydroxyglutamate semialdehyde. L-erythro-4-Hydroxyglutamate + NADH + H+ <=> L-4-Hydroxyglutamate semialdehyde + NAD+ + H2O (R05051, EC 1.2.1.88). Catalysed by RHH-type transcriptional regulator, proline utilization regulon repressor / proline dehydrogenase / delta 1-pyrroline-5-carboxylate dehydrogenase: putA.
- Glyoxylate <=> Glycolate. Glycolate + Acceptor <=> Glyoxylate + Reduced acceptor (R00476, EC 1.1.99.14). Catalysed by glycolate dehydrogenase FAD-linked subunit: glcD; glycolate dehydrogenase FAD-binding subunit: glcE; glycolate dehydrogenase iron-sulfur subunit: glcF.
- Ammonia <=> Carbamoyl phosphate. ATP + Ammonia + HCO3- <=> ADP + Carbamoyl phosphate + H2O (R00150, EC 2.7.2.2). Catalysed by carbamate kinase: arcC (SYNPCCP_3145).
- alpha-Aminopropiononitrile <=> Alanine. alpha-Aminopropiononitrile + 2 H2O <=> Alanine + Ammonia (R03542, EC 3.5.5.1). Catalysed by nitrilase: merR (SYNPCCP_2752).
- gamma-Amino-gamma-cyanobutanoate <=> Glutamate. gamma-Amino-gamma-cyanobutanoate + 2 H2O <=> Glutamate + Ammonia (R01887, EC 3.5.5.1). Catalysed by nitrilase: merR.
- L-Aspartate <=> N-Acetyl-L-aspartate. N-Acetyl-L-aspartate + H2O <=> Acetate + L-Aspartate (R00488, EC 3.5.1.15). Catalysed by aspartoacylase: aspA (SYNPCCP_0662).
- Acetate <=> Acetyl adenylate. ATP + Acetate <=> Diphosphate + Acetyl adenylate (R00316, EC 6.2.1.1). Catalysed by acetyl-CoA synthetase: acs.
- Acetyl adenylate <=> Acetyl-CoA. Acetyl adenylate + CoA <=> AMP + Acetyl-CoA (R00236, EC 6.2.1.1). Catalysed by acetyl-CoA synthetase: acs.
- Acetaldehyde <=> Acetate. Acetaldehyde + NAD+ + H2O <=> Acetate + NADH + H+ (R00710, EC 1.2.1.3). Catalysed by aldehyde dehydrogenase (NAD+): slr0091.
- Pyruvate <=> (R)-Lactate. (R)-Lactate + NAD+ <=> Pyruvate + NADH + H+ (R00704, EC 1.1.1.28). Catalysed by D-lactate dehydrogenase: ddh (SYNPCCP_2988).
- L-Cysteate <=> 3-Sulfopyruvate. L-Cysteate + 2-Oxoglutarate <=> 3-Sulfopyruvate + L-Glutamate (R02433, EC 2.6.1.1). Catalysed by aspartate aminotransferase: aspC.
- D-Alanine <=> D-Alanyl-D-alanine. ATP + 2 D-Alanine <=> ADP + Orthophosphate + D-Alanyl-D-alanine (R01150, EC 6.3.2.4). Catalysed by D-alanine-D-alanine ligase: ddlA (SYNPCCP_1100).
- 3-Sulfinylpyruvate <=> 3-Sulfino-L-alanine. 3-Sulfino-L-alanine + 2-Oxoglutarate <=> 3-Sulfinylpyruvate + L-Glutamate (R02619, EC 2.6.1.1). Catalysed by aspartate aminotransferase: aspC.
- L-Cysteine + [Enzyme]-cysteine <=> [Enzyme]-S-sulfanylcysteine. [Enzyme]-cysteine + L-Cysteine <=> [Enzyme]-S-sulfanylcysteine + L-Alanine (R07460, EC 2.8.1.7). Catalysed by cysteine desulfurase: nifS (SYNPCCP_0100), nifS (SYNPCCP_2143).
- 3-Sulfino-L-alanine <=> Hypotaurine. 3-Sulfino-L-alanine <=> Hypotaurine + CO2 (R02466, EC 4.1.1.15). Catalysed by glutamate decarboxylase: gad.
- Taurine <=> L-Cysteate. L-Cysteate <=> Taurine + CO2 (R01682, EC 4.1.1.15). Catalysed by glutamate decarboxylase: gad.
- Mercaptopyruvate <=> L-Cysteine. L-Cysteine + 2-Oxoglutarate <=> Mercaptopyruvate + Glutamate (R00896, EC 2.6.1.1). Catalysed by aspartate aminotransferase: aspC.
- Phosphoenolpyruvate <=> Pyruvate. Nucleoside triphosphate + Pyruvate <=> NDP + Phosphoenolpyruvate (R02320, EC 2.7.1.40). Catalysed by pyruvate kinase: pykF.
- Oxaloacetate <=> L-Aspartate. L-Aspartate + H2O + Oxygen <=> Oxaloacetate + Ammonia + Hydrogen peroxide (R00357, EC 1.4.3.16). Catalysed by L-aspartate oxidase: nadB.
- 2-Oxoglutarate <=> Succinyl-CoA. 2-Oxoglutarate + CoA + NAD+ <=> Succinyl-CoA + CO2 + NADH + H+ (R08549, EC 1.2.1.105). Catalysed by dihydrolipoyl dehydrogenase: phdD.
- D-Glutamate <=> D-Glutamine. D-Glutamine + H2O <=> D-Glutamate + Ammonia (R01579, EC 3.5.1.2). Catalysed by glutaminase: slr2079; phosphoribosylformylglycinamidine synthase subunit PurQ / glutaminase: purL.
- trans,trans-Farnesyl diphosphate <=> Squalene. 2 trans,trans-Farnesyl diphosphate + NADPH + H+ <=> Squalene + 2 Diphosphate + NADP+ (R06223, EC 2.5.1.21). Catalysed by farnesyl-diphosphate farnesyltransferase: sll0513.
- (S)-3-Hydroxyisobutyrate <=> (S)-Methylmalonate semialdehyde. (S)-3-Hydroxyisobutyrate + NAD+ <=> (S)-Methylmalonate semialdehyde + NADH + H+ (R05066, EC 1.1.1.31). Catalysed by 3-hydroxyisobutyrate dehydrogenase: mmsB (SYNPCCP_2267).
- (S)-Methylmalonate semialdehyde <=> Methylmalonate. (S)-Methylmalonate semialdehyde + NAD+ + H2O <=> Methylmalonate + NADH + H+ (R03869, EC 1.2.1.3). Catalysed by aldehyde dehydrogenase (NAD+): slr0091.
- Phenylpyruvate <=> 2-Hydroxyphenylacetate. Phenylpyruvate + Oxygen <=> 2-Hydroxyphenylacetate + CO2 (R01372, EC 1.13.11.27). Catalysed by 4-hydroxyphenylpyruvate dioxygenase: ppd.
- 2-Phenylacetamide <=> Phenylacetic acid. 2-Phenylacetamide + H2O <=> Phenylacetic acid + Ammonia (R02540, EC 3.5.1.4). Catalysed by amidase: nylA (SYNPCCP_2560).
- L-Phenylalanine <=> 2-Phenylacetamide. L-Phenylalanine + Oxygen <=> 2-Phenylacetamide + CO2 (R00698, EC 1.11.1.21). Catalysed by catalase-peroxidase: katG (SYNPCCP_1398).
- Mandelonitrile <=> Prunasin. Prunasin + H2O <=> Mandelonitrile + D-Glucose (R02558, EC 3.2.1.21). Catalysed by beta-glucosidase: bgl (SYNPCCP_1859).
- Prunasin <=> Amygdalin. Prunasin + D-Glucose <=> Amygdalin + H2O (R02985, EC 3.2.1.21). Catalysed by beta-glucosidase: bgl.
- Quercetin <=> Isoquercitrin. Isoquercitrin + H2O <=> Quercetin + beta-D-Glucose (R13065, EC 3.2.1.21). Catalysed by beta-glucosidase: bgl.
- 4-Coumaryl alcohol <=> p-Hydroxyphenyl lignin (R04007, EC 1.11.1.21). Catalysed by catalase-peroxidase: katG.
- Coniferyl alcohol <=> Guaiacyl lignin (R02596, EC 1.11.1.21). Catalysed by catalase-peroxidase: katG.
- Sinapyl alcohol <=> Syringyl lignin (R03919, EC 1.11.1.21). Catalysed by catalase-peroxidase: katG.
- Itaconate <=> Itaconyl-CoA. ATP + Itaconate + CoA <=> ADP + Orthophosphate + Itaconyl-CoA (R02404, EC 6.2.1.5). Catalysed by succinyl-CoA synthetase alpha subunit: sucD; succinyl-CoA synthetase beta subunit: sucC.
- D-Fructose 6-phosphate <=> D-Fructose 1,6-bisphosphate. Diphosphate + D-Fructose 6-phosphate <=> Orthophosphate + D-Fructose 1,6-bisphosphate (R00764, EC 2.7.1.90). Catalysed by ATP-dependent phosphofructokinase / diphosphate-dependent phosphofructokinase: pfkA.
- D-Ribulose 5-phosphate <=> D-Ribulose. ATP + D-Ribulose <=> ADP + D-Ribulose 5-phosphate (R01526, EC 2.7.1.47). Catalysed by D-ribulokinase: slr1420 (SYNPCCP_2923).

Name of this pathway: Metabolic pathways - Synechocystis sp. PCC 6803 PCC-P
KEGG pathway syq01100
